Bifidobacterium shunt in Phaeodactylum tricornutum
Subsystem of 16bestgem Phaeodactylum tricornutum, a genome-scale metabolic model of Phaeodactylum tricornutum. It holds 14 reactions and 71 genes.

1. plastidic enolase (2PGADEHYDRAT-RXN)
   2-phospho-D-glycerate ⇌ phosphoenolpyruvate + H2O  (cytosol)
   Genes: (PHATRDRAFT_bd1874 and PHATRDRAFT_bd1572) or (PHATRDRAFT_56468) or (PHATRDRAFT_56468 and PHATRDRAFT_bd1874 and PHATRDRAFT_bd1572) or (PHATRDRAFT_42962)

2. pyruvate kinase 1 (PEPDEPHOS-RXN)
   H+ + phosphoenolpyruvate + ADP → pyruvate + ATP  (cytosol)
   Genes: (PHATRDRAFT_45997 and PHATRDRAFT_56445 and PHATRDRAFT_27502 and PHATRDRAFT_49098) or (PHATR_33214) or (PHATRDRAFT_56172) or (PHATRDRAFT_22404) or (PHATRDRAFT_49002 and PHATRDRAFT_56172) or (PHATRDRAFT_37459 and PHATRDRAFT_44799) or (PHATRDRAFT_49002) or (PHATRDRAFT_45997 and PHATRDRAFT_56445 and PHATRDRAFT_27502) or (PHATRDRAFT_49098)

3. d-lactate dehydrogenase (L-LACTATE-DEHYDROGENASE-RXN)
   (S)-lactate + NAD+ ⇌ pyruvate + NADH + H+  (cytosol)
   Genes: PHATRDRAFT_55040

4. phosphoglycerate mutase (3PGAREARR-RXN)
   2-phospho-D-glycerate ⇌ 3-phospho-D-glycerate  (cytosol)
   Genes: (PHATRDRAFT_51298) or (PHATRDRAFT_53929) or (PHATRDRAFT_47498) or (PHATR_43812) or (PHATRDRAFT_43253) or (PHATRDRAFT_47096) or (PHATRDRAFT_33839) or (PHATRDRAFT_41063) or (PHATRDRAFT_bd1373) or (PHATRDRAFT_43253 and PHATRDRAFT_35164) or (PHATRDRAFT_42857)

5. ATP:3-phospho-D-glycerate 1-phosphotransferase (PHOSGLYPHOS-RXN)
   3-phospho-D-glycerate + ATP ⇌ 3-phospho-D-glyceroyl phosphate + ADP  (cytosol)
   Genes: (PHATRDRAFT_48983) or (PHATRDRAFT_29157) or (PHATRDRAFT_16599) or (PHATRDRAFT_14138) or (PHATRDRAFT_37372) or (PHATRDRAFT_51125) or (PHATRDRAFT_37201) or (PHATRDRAFT_11319)

6. D-Glyceraldehyde-3-phosphate:NAD+ oxidoreductase(phosphorylating) (GAPOXNPHOSPHN-RXN)
   D-glyceraldehyde 3-phosphate + phosphate + NAD+ ⇌ H+ + 3-phospho-D-glyceroyl phosphate + NADH  (cytosol)
   Genes: (PHATRDRAFT_22122) or (PHATRDRAFT_51129 and PHATRDRAFT_51128) or (PHATRDRAFT_25308) or (PHATRDRAFT_51558) or (PHATRDRAFT_23598) or (PHATRDRAFT_32747) or (PHATRDRAFT_50738 and PHATRDRAFT_18228) or (PHATRDRAFT_25308 and PHATRDRAFT_32747) or (PHATRDRAFT_54738)

7. ATP:acetate phosphotransferase (ACETATEKIN-RXN)
   ATP + acetate ⇌ ADP + acetyl phosphate  (cytosol)
   Genes: PHATRDRAFT_36256

8. glucokinase (GLUCOKIN-RXN)
   D-glucopyranose + ATP → D-glucopyranose 6-phosphate + ADP + H+  (cytosol)
   Genes: (PHATRDRAFT_30262) or (PHATRDRAFT_48774) or (PHATRDRAFT_48173) or (PHATRDRAFT_35002)

9. beta-D-Glucose 6-phosphate ketol-isomerase (PGLUCISOM-RXN)
   α-D-glucose 6-phosphate ⇌ β-D-fructofuranose 6-phosphate  (cytosol)
   Genes: (PHATRDRAFT_53878 and PHATRDRAFT_5857) or (PHATRDRAFT_13779) or (PHATRDRAFT_23924 and PHATRDRAFT_56512) or (PHATRDRAFT_23924) or (PHATRDRAFT_56512) or (PHATRDRAFT_23924 and PHATRDRAFT_53878 and PHATRDRAFT_5857 and PHATRDRAFT_56512) or (PHATRDRAFT_5857) or (PHATRDRAFT_53878) or (PHATRDRAFT_50118)

10. transaldolase (TRANSALDOL-RXN)
   D-sedoheptulose 7-phosphate + D-glyceraldehyde 3-phosphate ⇌ β-D-fructofuranose 6-phosphate + D-erythrose 4-phosphate  (cytosol)
   Genes: (PHATRDRAFT_50313 and PHATR_28222) or (PHATRDRAFT_50313) or (PHATR_28222) or (PHATRDRAFT_20779)

11. transketolase (1TRANSKETO-RXN)
   D-sedoheptulose 7-phosphate + D-glyceraldehyde 3-phosphate ⇌ D-ribose 5-phosphate + D-xylulose 5-phosphate  (cytosol)
   Genes: (PHATRDRAFT_bd1689) or (PHATRDRAFT_50819) or (PHATRDRAFT_54137) or (PHATRDRAFT_29260) or (PHATRDRAFT_20360)

12. D-Ribose-5-phosphate ketol-isomerase (RIB5PISOM-RXN)
   D-ribose 5-phosphate ⇌ D-ribulose 5-phosphate  (cytosol)
   Genes: (PHATR_50995) or (PHATRDRAFT_17545) or (PHATRDRAFT_bd1367)

13. ribulose-phosphate 3-epimerase (RIBULP3EPIM-RXN)
   D-ribulose 5-phosphate ⇌ D-xylulose 5-phosphate  (cytosol)
   Genes: (PHATRDRAFT_12668 and PHATRDRAFT_20015 and PHATRDRAFT_53935) or (PHATRDRAFT_53935) or (PHATRDRAFT_12881) or (PHATRDRAFT_12668) or (PHATRDRAFT_20015)

14. phosphoketolase (PHOSPHOKETOLASE-RXN)
   phosphate + D-xylulose 5-phosphate → H2O + D-glyceraldehyde 3-phosphate + acetyl phosphate  (cytosol)
   Genes: PHATRDRAFT_36257